Methane metabolism - Vibrio parahaemolyticus RIMD 2210633
KEGG pathway vpa00680
Organism: Vibrio parahaemolyticus RIMD 2210633 (Prokaryotes > Bacteria > other Gammaproteobacteria > Vibrio)
The steps and any description are KEGG's general ones. This genome's genes are matched to them by orthology.
Class: Metabolism > Energy metabolism

## Formaldehyde assimilation, serine pathway (module M00346, partly present)
Step 1: Glycine => L-Serine. 5,10-Methylenetetrahydrofolate + Glycine + H2O <=> Tetrahydrofolate + L-Serine (R00945, EC 2.1.2.1). Catalysed by glycine hydroxymethyltransferase: VP0715, VPA0803.
Step 2: L-Serine => Hydroxypyruvate. L-Serine + Glyoxylate <=> Hydroxypyruvate + Glycine (R00588, EC 2.6.1.45). Catalysed by alanine-glyoxylate transaminase / serine-glyoxylate transaminase / serine-pyruvate transaminase: VP2714.
Step 3: Hydroxypyruvate => D-Glycerate. D-Glycerate + NAD+ <=> Hydroxypyruvate + NADH + H+ (R01388, EC 1.1.1.29). Catalysed by glycerate dehydrogenase: VP2678.
Step 4: D-Glycerate => 2-Phospho-D-glycerate. Reaction R08572. No gene is listed for this step.
Step 5: 2-Phospho-D-glycerate <=> Phosphoenolpyruvate. 2-Phospho-D-glycerate <=> Phosphoenolpyruvate + H2O (R00658, EC 4.2.1.11). Catalysed by enolase 1/2/3: VP2561.
Step 6: Phosphoenolpyruvate => Oxaloacetate. Orthophosphate + Oxaloacetate <=> H2O + Phosphoenolpyruvate + CO2 (R00345, EC 4.1.1.31). Catalysed by phosphoenolpyruvate carboxylase: VP2761.
Step 7: Oxaloacetate => (S)-Malate. (S)-Malate + NAD+ <=> Oxaloacetate + NADH + H+ (R00342, EC 1.1.1.37). Catalysed by malate dehydrogenase: VP0325.
Step 8: (S)-Malate => L-Malyl-CoA. Reaction R01256. No gene is listed for this step.
Step 9: L-Malyl-CoA => Glyoxylate. Reaction R00473. No gene is listed for this step.
Step 10: Glyoxylate => Glycine. Reaction R00588 (VP2714), as in step 2 of module M00346.

## Formaldehyde assimilation, xylulose monophosphate pathway (module M00344, partly present)
Step 1: Formaldehyde => Glycerone. Reaction R01440. No gene is listed for this step.
Step 2: Glycerone => Glycerone phosphate. Reaction R01011. No gene is listed for this step.
Step 3: Glycerone phosphate <=> D-Fructose 1,6-bisphosphate. D-Fructose 1,6-bisphosphate <=> Glycerone phosphate + D-Glyceraldehyde 3-phosphate (R01068, EC 4.1.2.13). Catalysed by fructose-bisphosphate aldolase, class II: VP2599.
Step 4: D-Fructose 1,6-bisphosphate => D-Fructose 6-phosphate. D-Fructose 1,6-bisphosphate + H2O <=> D-Fructose 6-phosphate + Orthophosphate (R00762, EC 3.1.3.11). Catalysed by fructose-1,6-bisphosphatase II: VP0244; fructose-1,6-bisphosphatase I: VP0313.

## Further reactions
  (2R)-3-Sulfolactate => 3-Sulfopyruvate. (2R)-3-Sulfolactate + NAD+ <=> 3-Sulfopyruvate + NADH + H+ (R07136, EC 1.1.1.37). Catalysed by malate dehydrogenase: VP0325.
  D-Fructose 6-phosphate => D-Fructose 1,6-bisphosphate. ATP + D-Fructose 6-phosphate <=> ADP + D-Fructose 1,6-bisphosphate (R00756, EC 2.7.1.11). Catalysed by 6-phosphofructokinase 1: VP2855.
  L-Serine => 5,10-Methylenetetrahydromethanopterin. L-Serine + 5,6,7,8-Tetrahydromethanopterin <=> 5,10-Methylenetetrahydromethanopterin + Glycine + H2O (R09099, EC 2.1.2.1). Catalysed by glycine hydroxymethyltransferase: VP0715, VPA0803.
  Formate => CO2. Formate + NAD+ <=> H+ + CO2 + NADH (R00519, EC 1.17.1.9). Catalysed by formate dehydrogenase major subunit: VP1513, VPA0485; formate dehydrogenase iron-sulfur subunit: VP1514; formate dehydrogenase subunit gamma: VP1515.
  S-(Hydroxymethyl)glutathione => S-Formylglutathione. S-(Hydroxymethyl)glutathione + NAD+ <=> S-Formylglutathione + NADH + H+ (R06983, EC 1.1.1.284). Catalysed by S-(hydroxymethyl)glutathione dehydrogenase / alcohol dehydrogenase: VPA0071.
  S-Formylglutathione => Formate. S-Formylglutathione + H2O <=> Formate + Glutathione (R00527, EC 3.1.2.12). Catalysed by S-formylglutathione hydrolase: VPA0070.
  Methylamine => N-Methyl-L-glutamate. Methylamine + L-Glutamate <=> Ammonia + N-Methyl-L-glutamate (R01586, EC 2.1.1.21). Catalysed by methylamine---glutamate N-methyltransferase subunit C: VPA0765.
  Trimethylamine N-oxide => Trimethylamine. Trimethylamine + 2 Ferricytochrome c + H2O <=> Trimethylamine N-oxide + 2 Ferrocytochrome c + 2 H+ (R02560, EC 1.7.2.3). Catalysed by trimethylamine-N-oxide reductase (cytochrome c): VP1162; trimethylamine-N-oxide reductase (cytochrome c): VPA0128.

## Other genes on the map
  VP1161: cytochrome c-type protein TorC [K03532]
  VP1031: TorD protein [K03533]
  VPA0127: cytochrome c-type protein YecK [K07821]

## Modules complete in this genome
  Serine biosynthesis, glycerate-3P => serine (M00020)
